One subsystem of Skeletal Muscle ['T3(81403)'] (ACabbia/tissueModels-distance), a genome-scale metabolic model of an organism or community that the file does not name: 617 reactions and 148 genes (part 3 of 4).
The model file names no subsystems; reactions are grouped by the subsystem or pathway that their identifiers have in BiGG, VMH, KEGG or MetaCyc, so a group may be only a fragment of its pathway.

286. Y+LAT2 Utilized transport
   L-homoserine [extracellular space] + sodium(1+) [extracellular space] + L-phenylalanine [cytoplasm] → L-homoserine [cytoplasm] + sodium(1+) [cytoplasm] + L-phenylalanine [extracellular space]
   Genes: HGNC:11064

287. Y+LAT2 Utilized transport
   L-homoserine [cytoplasm] + sodium(1+) [extracellular space] + L-tyrosine [extracellular space] → L-homoserine [extracellular space] + sodium(1+) [cytoplasm] + L-tyrosine [cytoplasm]
   Genes: HGNC:11064

288. Y+LAT2 Utilized transport
   L-homoserine [extracellular space] + sodium(1+) [extracellular space] + L-tyrosine [cytoplasm] → L-homoserine [cytoplasm] + sodium(1+) [cytoplasm] + L-tyrosine [extracellular space]
   Genes: HGNC:11064

289. Y+LAT2 Utilized transport
   L-homoserine [cytoplasm] + L-leucine [extracellular space] + sodium(1+) [extracellular space] → L-homoserine [extracellular space] + L-leucine [cytoplasm] + sodium(1+) [cytoplasm]
   Genes: HGNC:11064

290. Y+LAT2 Utilized transport
   L-homoserine [extracellular space] + sodium(1+) [extracellular space] + L-proline [cytoplasm] → L-homoserine [cytoplasm] + sodium(1+) [cytoplasm] + L-proline [extracellular space]
   Genes: HGNC:11064

291. Y+LAT2 Utilized transport
   L-homoserine [cytoplasm] + sodium(1+) [extracellular space] + L-proline [extracellular space] → L-homoserine [extracellular space] + sodium(1+) [cytoplasm] + L-proline [cytoplasm]
   Genes: HGNC:11064

292. Y+LAT2 Utilized transport
   L-homoserine [extracellular space] + sodium(1+) [extracellular space] + L-valine [cytoplasm] → L-homoserine [cytoplasm] + sodium(1+) [cytoplasm] + L-valine [extracellular space]
   Genes: HGNC:11064

293. Y+LAT2 Utilized transport
   L-homoserine [cytoplasm] + sodium(1+) [extracellular space] + L-valine [extracellular space] → L-homoserine [extracellular space] + sodium(1+) [cytoplasm] + L-valine [cytoplasm]
   Genes: HGNC:11064

294. Y+LAT2 Utilized transport
   L-homoserine [extracellular space] + sodium(1+) [extracellular space] + L-threonine [cytoplasm] → L-homoserine [cytoplasm] + sodium(1+) [cytoplasm] + L-threonine [extracellular space]
   Genes: HGNC:11064

295. Y+LAT2 Utilized transport
   L-homoserine [cytoplasm] + sodium(1+) [extracellular space] + L-threonine [extracellular space] → L-homoserine [extracellular space] + sodium(1+) [cytoplasm] + L-threonine [cytoplasm]
   Genes: HGNC:11064

296. Y+LAT2 Utilized transport
   L-homoserine [extracellular space] + L-isoleucine [cytoplasm] + sodium(1+) [extracellular space] → L-homoserine [cytoplasm] + L-isoleucine [extracellular space] + sodium(1+) [cytoplasm]
   Genes: HGNC:11064

297. Y+LAT2 Utilized transport
   L-isoleucine [extracellular space] + L-lysinium(1+) [cytoplasm] + sodium(1+) [extracellular space] → L-isoleucine [cytoplasm] + L-lysinium(1+) [extracellular space] + sodium(1+) [cytoplasm]
   Genes: HGNC:11064

298. Y+LAT2 Utilized transport
   L-isoleucine [cytoplasm] + sodium(1+) [extracellular space] + L-threonine [extracellular space] → L-isoleucine [extracellular space] + sodium(1+) [cytoplasm] + L-threonine [cytoplasm]
   Genes: HGNC:11064

299. Y+LAT2 Utilized transport
   L-argininium(1+) [cytoplasm] + L-isoleucine [extracellular space] + sodium(1+) [extracellular space] → L-argininium(1+) [extracellular space] + L-isoleucine [cytoplasm] + sodium(1+) [cytoplasm]
   Genes: HGNC:11064

300. Y+LAT2 Utilized transport
   L-isoleucine [extracellular space] + sodium(1+) [extracellular space] + ornithine [cytoplasm] → L-isoleucine [cytoplasm] + sodium(1+) [cytoplasm] + ornithine [extracellular space]
   Genes: HGNC:11064

301. Y+LAT2 Utilized transport
   L-histidine [cytoplasm] + L-isoleucine [extracellular space] + sodium(1+) [extracellular space] → L-histidine [extracellular space] + L-isoleucine [cytoplasm] + sodium(1+) [cytoplasm]
   Genes: HGNC:11064

302. Y+LAT2 Utilized transport
   L-citrulline [cytoplasm] + L-isoleucine [extracellular space] + sodium(1+) [extracellular space] → L-citrulline [extracellular space] + L-isoleucine [cytoplasm] + sodium(1+) [cytoplasm]
   Genes: HGNC:11064

303. L-serine/L-threonine Na-dependent exchange (Ser-L in)
   sodium(1+) [extracellular space] + L-serine [extracellular space] + L-threonine [cytoplasm] → sodium(1+) [cytoplasm] + L-serine [cytoplasm] + L-threonine [extracellular space]
   Genes: HGNC:10942 or HGNC:10943

304. L-serine/L-threonine Na-dependent exchange (Thr-L in)
   sodium(1+) [extracellular space] + L-serine [cytoplasm] + L-threonine [extracellular space] → sodium(1+) [cytoplasm] + L-serine [extracellular space] + L-threonine [cytoplasm]
   Genes: HGNC:10942 or HGNC:10943

305. L-serine via sodium symport
   sodium(1+) [extracellular space] + L-serine [extracellular space] → sodium(1+) [cytoplasm] + L-serine [cytoplasm]
   Genes: HGNC:11047 or HGNC:13447 or HGNC:13448 or (HGNC:13557 and HGNC:27960) or HGNC:14679 or (HGNC:27960 and HGNC:29437)

306. Y+LAT2 Utilized transport
   sodium(1+) [extracellular space] + L-serine [cytoplasm] + L-tryptophan [extracellular space] → sodium(1+) [cytoplasm] + L-serine [extracellular space] + L-tryptophan [cytoplasm]
   Genes: HGNC:11064

307. Y+LAT2 Utilized transport
   sodium(1+) [extracellular space] + L-serine [extracellular space] + L-tryptophan [cytoplasm] → sodium(1+) [cytoplasm] + L-serine [cytoplasm] + L-tryptophan [extracellular space]
   Genes: HGNC:11064

308. Y+LAT2 Utilized transport
   sodium(1+) [extracellular space] + L-serine [cytoplasm] + L-tyrosine [extracellular space] → sodium(1+) [cytoplasm] + L-serine [extracellular space] + L-tyrosine [cytoplasm]
   Genes: HGNC:11064

309. Y+LAT2 Utilized transport
   sodium(1+) [extracellular space] + L-serine [extracellular space] + L-tyrosine [cytoplasm] → sodium(1+) [cytoplasm] + L-serine [cytoplasm] + L-tyrosine [extracellular space]
   Genes: HGNC:11064

310. Y+LAT2 Utilized transport
   sodium(1+) [extracellular space] + L-proline [extracellular space] + L-serine [cytoplasm] → sodium(1+) [cytoplasm] + L-proline [cytoplasm] + L-serine [extracellular space]
   Genes: HGNC:11064

311. Y+LAT2 Utilized transport
   sodium(1+) [extracellular space] + L-proline [cytoplasm] + L-serine [extracellular space] → sodium(1+) [cytoplasm] + L-proline [extracellular space] + L-serine [cytoplasm]
   Genes: HGNC:11064

312. Y+LAT2 Utilized transport
   L-methionine [cytoplasm] + sodium(1+) [extracellular space] + L-proline [extracellular space] → L-methionine [extracellular space] + sodium(1+) [cytoplasm] + L-proline [cytoplasm]
   Genes: HGNC:11064

313. Y+LAT2 Utilized transport
   L-methionine [extracellular space] + sodium(1+) [extracellular space] + L-proline [cytoplasm] → L-methionine [cytoplasm] + sodium(1+) [cytoplasm] + L-proline [extracellular space]
   Genes: HGNC:11064

314. Y+LAT2 Utilized transport
   L-methionine [cytoplasm] + sodium(1+) [extracellular space] + L-valine [extracellular space] → L-methionine [extracellular space] + sodium(1+) [cytoplasm] + L-valine [cytoplasm]
   Genes: HGNC:11064

315. Y+LAT2 Utilized transport
   L-methionine [extracellular space] + sodium(1+) [extracellular space] + L-valine [cytoplasm] → L-methionine [cytoplasm] + sodium(1+) [cytoplasm] + L-valine [extracellular space]
   Genes: HGNC:11064

316. Y+LAT2 Utilized transport
   L-methionine [cytoplasm] + sodium(1+) [extracellular space] + L-threonine [extracellular space] → L-methionine [extracellular space] + sodium(1+) [cytoplasm] + L-threonine [cytoplasm]
   Genes: HGNC:11064

317. Y+LAT2 Utilized transport
   L-methionine [extracellular space] + sodium(1+) [extracellular space] + L-threonine [cytoplasm] → L-methionine [cytoplasm] + sodium(1+) [cytoplasm] + L-threonine [extracellular space]
   Genes: HGNC:11064

318. L-threonine  via sodium symport
   sodium(1+) [extracellular space] + L-threonine [extracellular space] → sodium(1+) [cytoplasm] + L-threonine [cytoplasm]
   Genes: HGNC:11047 or HGNC:13447 or HGNC:13448 or (HGNC:13557 and HGNC:27960) or (HGNC:27960 and HGNC:29437)

319. Y+LAT2 Utilized transport
   sodium(1+) [extracellular space] + L-threonine [cytoplasm] + L-tryptophan [extracellular space] → sodium(1+) [cytoplasm] + L-threonine [extracellular space] + L-tryptophan [cytoplasm]
   Genes: HGNC:11064

320. Y+LAT2 Utilized transport
   sodium(1+) [extracellular space] + L-threonine [extracellular space] + L-tryptophan [cytoplasm] → sodium(1+) [cytoplasm] + L-threonine [cytoplasm] + L-tryptophan [extracellular space]
   Genes: HGNC:11064

321. Y+LAT2 Utilized transport
   sodium(1+) [extracellular space] + L-phenylalanine [extracellular space] + L-threonine [cytoplasm] → sodium(1+) [cytoplasm] + L-phenylalanine [cytoplasm] + L-threonine [extracellular space]
   Genes: HGNC:11064

322. Y+LAT2 Utilized transport
   sodium(1+) [extracellular space] + L-phenylalanine [cytoplasm] + L-tryptophan [extracellular space] → sodium(1+) [cytoplasm] + L-phenylalanine [extracellular space] + L-tryptophan [cytoplasm]
   Genes: HGNC:11064

323. Y+LAT2 Utilized transport
   sodium(1+) [extracellular space] + L-phenylalanine [extracellular space] + L-tryptophan [cytoplasm] → sodium(1+) [cytoplasm] + L-phenylalanine [cytoplasm] + L-tryptophan [extracellular space]
   Genes: HGNC:11064

324. Y+LAT2 Utilized transport
   sodium(1+) [extracellular space] + L-phenylalanine [cytoplasm] + L-tyrosine [extracellular space] → sodium(1+) [cytoplasm] + L-phenylalanine [extracellular space] + L-tyrosine [cytoplasm]
   Genes: HGNC:11064

325. Y+LAT2 Utilized transport
   sodium(1+) [extracellular space] + L-phenylalanine [extracellular space] + L-tyrosine [cytoplasm] → sodium(1+) [cytoplasm] + L-phenylalanine [cytoplasm] + L-tyrosine [extracellular space]
   Genes: HGNC:11064

326. Y+LAT2 Utilized transport
   sodium(1+) [extracellular space] + L-phenylalanine [cytoplasm] + L-proline [extracellular space] → sodium(1+) [cytoplasm] + L-phenylalanine [extracellular space] + L-proline [cytoplasm]
   Genes: HGNC:11064

327. Y+LAT2 Utilized transport
   sodium(1+) [extracellular space] + L-phenylalanine [extracellular space] + L-proline [cytoplasm] → sodium(1+) [cytoplasm] + L-phenylalanine [cytoplasm] + L-proline [extracellular space]
   Genes: HGNC:11064

328. Y+LAT2 Utilized transport
   sodium(1+) [extracellular space] + L-phenylalanine [cytoplasm] + L-valine [extracellular space] → sodium(1+) [cytoplasm] + L-phenylalanine [extracellular space] + L-valine [cytoplasm]
   Genes: HGNC:11064

329. Y+LAT2 Utilized transport
   sodium(1+) [extracellular space] + L-phenylalanine [extracellular space] + L-valine [cytoplasm] → sodium(1+) [cytoplasm] + L-phenylalanine [cytoplasm] + L-valine [extracellular space]
   Genes: HGNC:11064

330. Y+LAT2 Utilized transport
   sodium(1+) [extracellular space] + L-phenylalanine [cytoplasm] + L-threonine [extracellular space] → sodium(1+) [cytoplasm] + L-phenylalanine [extracellular space] + L-threonine [cytoplasm]
   Genes: HGNC:11064

331. Y+LAT2 Utilized transport
   L-lysinium(1+) [cytoplasm] + sodium(1+) [extracellular space] + L-phenylalanine [extracellular space] → L-lysinium(1+) [extracellular space] + sodium(1+) [cytoplasm] + L-phenylalanine [cytoplasm]
   Genes: HGNC:11064

332. Y+LAT2 Utilized transport
   L-argininium(1+) [cytoplasm] + sodium(1+) [extracellular space] + L-phenylalanine [extracellular space] → L-argininium(1+) [extracellular space] + sodium(1+) [cytoplasm] + L-phenylalanine [cytoplasm]
   Genes: HGNC:11064

333. Y+LAT2 Utilized transport
   sodium(1+) [extracellular space] + ornithine [cytoplasm] + L-phenylalanine [extracellular space] → sodium(1+) [cytoplasm] + ornithine [extracellular space] + L-phenylalanine [cytoplasm]
   Genes: HGNC:11064

334. Y+LAT2 Utilized transport
   L-histidine [cytoplasm] + sodium(1+) [extracellular space] + L-phenylalanine [extracellular space] → L-histidine [extracellular space] + sodium(1+) [cytoplasm] + L-phenylalanine [cytoplasm]
   Genes: HGNC:11064

335. Y+LAT2 Utilized transport
   L-citrulline [cytoplasm] + sodium(1+) [extracellular space] + L-phenylalanine [extracellular space] → L-citrulline [extracellular space] + sodium(1+) [cytoplasm] + L-phenylalanine [cytoplasm]
   Genes: HGNC:11064

336. Y+LAT2 Utilized transport
   sodium(1+) [extracellular space] + L-threonine [cytoplasm] + L-tyrosine [extracellular space] → sodium(1+) [cytoplasm] + L-threonine [extracellular space] + L-tyrosine [cytoplasm]
   Genes: HGNC:11064

337. Y+LAT2 Utilized transport
   sodium(1+) [extracellular space] + L-threonine [extracellular space] + L-tyrosine [cytoplasm] → sodium(1+) [cytoplasm] + L-threonine [cytoplasm] + L-tyrosine [extracellular space]
   Genes: HGNC:11064

338. Y+LAT2 Utilized transport
   sodium(1+) [extracellular space] + L-proline [extracellular space] + L-threonine [cytoplasm] → sodium(1+) [cytoplasm] + L-proline [cytoplasm] + L-threonine [extracellular space]
   Genes: HGNC:11064

339. Y+LAT2 Utilized transport
   sodium(1+) [extracellular space] + L-proline [cytoplasm] + L-tryptophan [extracellular space] → sodium(1+) [cytoplasm] + L-proline [extracellular space] + L-tryptophan [cytoplasm]
   Genes: HGNC:11064

340. Y+LAT2 Utilized transport
   sodium(1+) [extracellular space] + L-proline [extracellular space] + L-tryptophan [cytoplasm] → sodium(1+) [cytoplasm] + L-proline [cytoplasm] + L-tryptophan [extracellular space]
   Genes: HGNC:11064

341. Y+LAT2 Utilized transport
   sodium(1+) [extracellular space] + L-proline [cytoplasm] + L-tyrosine [extracellular space] → sodium(1+) [cytoplasm] + L-proline [extracellular space] + L-tyrosine [cytoplasm]
   Genes: HGNC:11064

342. Y+LAT2 Utilized transport
   sodium(1+) [extracellular space] + L-proline [extracellular space] + L-tyrosine [cytoplasm] → sodium(1+) [cytoplasm] + L-proline [cytoplasm] + L-tyrosine [extracellular space]
   Genes: HGNC:11064

343. Y+LAT2 Utilized transport
   sodium(1+) [extracellular space] + L-proline [cytoplasm] + L-valine [extracellular space] → sodium(1+) [cytoplasm] + L-proline [extracellular space] + L-valine [cytoplasm]
   Genes: HGNC:11064

344. Y+LAT2 Utilized transport
   sodium(1+) [extracellular space] + L-proline [extracellular space] + L-valine [cytoplasm] → sodium(1+) [cytoplasm] + L-proline [cytoplasm] + L-valine [extracellular space]
   Genes: HGNC:11064

345. Y+LAT2 Utilized transport
   sodium(1+) [extracellular space] + L-proline [cytoplasm] + L-threonine [extracellular space] → sodium(1+) [cytoplasm] + L-proline [extracellular space] + L-threonine [cytoplasm]
   Genes: HGNC:11064

346. Y+LAT2 Utilized transport
   L-lysinium(1+) [cytoplasm] + sodium(1+) [extracellular space] + L-proline [extracellular space] → L-lysinium(1+) [extracellular space] + sodium(1+) [cytoplasm] + L-proline [cytoplasm]
   Genes: HGNC:11064

347. aspartate intake by system ASCT-1 transporter
   L-aspartate(1-) [extracellular space] + sodium(1+) [extracellular space] + L-proline [cytoplasm] → L-aspartate(1-) [cytoplasm] + sodium(1+) [cytoplasm] + L-proline [extracellular space]
   Genes: HGNC:10942

348. Y+LAT2 Utilized transport
   L-argininium(1+) [cytoplasm] + sodium(1+) [extracellular space] + L-proline [extracellular space] → L-argininium(1+) [extracellular space] + sodium(1+) [cytoplasm] + L-proline [cytoplasm]
   Genes: HGNC:11064

349. Y+LAT2 Utilized transport
   sodium(1+) [extracellular space] + ornithine [cytoplasm] + L-proline [extracellular space] → sodium(1+) [cytoplasm] + ornithine [extracellular space] + L-proline [cytoplasm]
   Genes: HGNC:11064

350. Y+LAT2 Utilized transport
   L-histidine [cytoplasm] + sodium(1+) [extracellular space] + L-proline [extracellular space] → L-histidine [extracellular space] + sodium(1+) [cytoplasm] + L-proline [cytoplasm]
   Genes: HGNC:11064

351. Y+LAT2 Utilized transport
   L-citrulline [cytoplasm] + sodium(1+) [extracellular space] + L-proline [extracellular space] → L-citrulline [extracellular space] + sodium(1+) [cytoplasm] + L-proline [cytoplasm]
   Genes: HGNC:11064

352. Y+LAT2 Utilized transport
   sodium(1+) [extracellular space] + L-threonine [cytoplasm] + L-valine [extracellular space] → sodium(1+) [cytoplasm] + L-threonine [extracellular space] + L-valine [cytoplasm]
   Genes: HGNC:11064

353. Y+LAT2 Utilized transport
   sodium(1+) [extracellular space] + L-threonine [extracellular space] + L-valine [cytoplasm] → sodium(1+) [cytoplasm] + L-threonine [cytoplasm] + L-valine [extracellular space]
   Genes: HGNC:11064

354. Y+LAT2 Utilized transport
   sodium(1+) [extracellular space] + L-serine [cytoplasm] + L-valine [extracellular space] → sodium(1+) [cytoplasm] + L-serine [extracellular space] + L-valine [cytoplasm]
   Genes: HGNC:11064

355. Y+LAT2 Utilized transport
   sodium(1+) [extracellular space] + L-serine [extracellular space] + L-valine [cytoplasm] → sodium(1+) [cytoplasm] + L-serine [cytoplasm] + L-valine [extracellular space]
   Genes: HGNC:11064

356. Y+LAT2 Utilized transport
   sodium(1+) [extracellular space] + L-tryptophan [cytoplasm] + L-valine [extracellular space] → sodium(1+) [cytoplasm] + L-tryptophan [extracellular space] + L-valine [cytoplasm]
   Genes: HGNC:11064

357. L-tryptophan transport
   L-tryptophan [extracellular space] ⇌ L-tryptophan [cytoplasm]
   Genes: HGNC:17027 or HGNC:19660

358. Y+LAT2 Utilized transport
   sodium(1+) [extracellular space] + L-tryptophan [cytoplasm] + L-tyrosine [extracellular space] → sodium(1+) [cytoplasm] + L-tryptophan [extracellular space] + L-tyrosine [cytoplasm]
   Genes: HGNC:11064

359. Y+LAT2 Utilized transport
   sodium(1+) [extracellular space] + L-tryptophan [extracellular space] + L-tyrosine [cytoplasm] → sodium(1+) [cytoplasm] + L-tryptophan [cytoplasm] + L-tyrosine [extracellular space]
   Genes: HGNC:11064

360. L-tyrosine transport
   L-tyrosine [extracellular space] ⇌ L-tyrosine [cytoplasm]
   Genes: HGNC:17027

361. Y+LAT2 Utilized transport
   sodium(1+) [extracellular space] + L-tyrosine [cytoplasm] + L-valine [extracellular space] → sodium(1+) [cytoplasm] + L-tyrosine [extracellular space] + L-valine [cytoplasm]
   Genes: HGNC:11064

362. Y+LAT2 Utilized transport
   sodium(1+) [extracellular space] + L-tyrosine [extracellular space] + L-valine [cytoplasm] → sodium(1+) [cytoplasm] + L-tyrosine [cytoplasm] + L-valine [extracellular space]
   Genes: HGNC:11064

363. Y+LAT2 Utilized transport
   L-lysinium(1+) [cytoplasm] + sodium(1+) [extracellular space] + L-valine [extracellular space] → L-lysinium(1+) [extracellular space] + sodium(1+) [cytoplasm] + L-valine [cytoplasm]
   Genes: HGNC:11064

364. Y+LAT2 Utilized transport
   sodium(1+) [extracellular space] + L-tryptophan [extracellular space] + L-valine [cytoplasm] → sodium(1+) [cytoplasm] + L-tryptophan [cytoplasm] + L-valine [extracellular space]
   Genes: HGNC:11064

365. Y+LAT2 Utilized transport
   L-argininium(1+) [cytoplasm] + sodium(1+) [extracellular space] + L-valine [extracellular space] → L-argininium(1+) [extracellular space] + sodium(1+) [cytoplasm] + L-valine [cytoplasm]
   Genes: HGNC:11064

366. Y+LAT2 Utilized transport
   sodium(1+) [extracellular space] + ornithine [cytoplasm] + L-valine [extracellular space] → sodium(1+) [cytoplasm] + ornithine [extracellular space] + L-valine [cytoplasm]
   Genes: HGNC:11064

367. Y+LAT2 Utilized transport
   L-histidine [cytoplasm] + sodium(1+) [extracellular space] + L-valine [extracellular space] → L-histidine [extracellular space] + sodium(1+) [cytoplasm] + L-valine [cytoplasm]
   Genes: HGNC:11064

368. Y+LAT2 Utilized transport
   L-citrulline [cytoplasm] + sodium(1+) [extracellular space] + L-valine [extracellular space] → L-citrulline [extracellular space] + sodium(1+) [cytoplasm] + L-valine [cytoplasm]
   Genes: HGNC:11064

369. Y+LAT2 Utilized transport
   L-lysinium(1+) [cytoplasm] + sodium(1+) [extracellular space] + L-tyrosine [extracellular space] → L-lysinium(1+) [extracellular space] + sodium(1+) [cytoplasm] + L-tyrosine [cytoplasm]
   Genes: HGNC:11064

370. Y+LAT2 Utilized transport
   L-argininium(1+) [cytoplasm] + sodium(1+) [extracellular space] + L-tyrosine [extracellular space] → L-argininium(1+) [extracellular space] + sodium(1+) [cytoplasm] + L-tyrosine [cytoplasm]
   Genes: HGNC:11064

371. Y+LAT2 Utilized transport
   sodium(1+) [extracellular space] + ornithine [cytoplasm] + L-tyrosine [extracellular space] → sodium(1+) [cytoplasm] + ornithine [extracellular space] + L-tyrosine [cytoplasm]
   Genes: HGNC:11064

372. Y+LAT2 Utilized transport
   L-histidine [cytoplasm] + sodium(1+) [extracellular space] + L-tyrosine [extracellular space] → L-histidine [extracellular space] + sodium(1+) [cytoplasm] + L-tyrosine [cytoplasm]
   Genes: HGNC:11064

373. Y+LAT2 Utilized transport
   L-citrulline [cytoplasm] + sodium(1+) [extracellular space] + L-tyrosine [extracellular space] → L-citrulline [extracellular space] + sodium(1+) [cytoplasm] + L-tyrosine [cytoplasm]
   Genes: HGNC:11064

374. Y+LAT2 Utilized transport
   L-lysinium(1+) [cytoplasm] + sodium(1+) [extracellular space] + L-tryptophan [extracellular space] → L-lysinium(1+) [extracellular space] + sodium(1+) [cytoplasm] + L-tryptophan [cytoplasm]
   Genes: HGNC:11064

375. Y+LAT2 Utilized transport
   L-argininium(1+) [cytoplasm] + sodium(1+) [extracellular space] + L-tryptophan [extracellular space] → L-argininium(1+) [extracellular space] + sodium(1+) [cytoplasm] + L-tryptophan [cytoplasm]
   Genes: HGNC:11064

376. Y+LAT2 Utilized transport
   sodium(1+) [extracellular space] + ornithine [cytoplasm] + L-tryptophan [extracellular space] → sodium(1+) [cytoplasm] + ornithine [extracellular space] + L-tryptophan [cytoplasm]
   Genes: HGNC:11064

377. Y+LAT2 Utilized transport
   L-histidine [cytoplasm] + sodium(1+) [extracellular space] + L-tryptophan [extracellular space] → L-histidine [extracellular space] + sodium(1+) [cytoplasm] + L-tryptophan [cytoplasm]
   Genes: HGNC:11064

378. Y+LAT2 Utilized transport
   L-citrulline [cytoplasm] + sodium(1+) [extracellular space] + L-tryptophan [extracellular space] → L-citrulline [extracellular space] + sodium(1+) [cytoplasm] + L-tryptophan [cytoplasm]
   Genes: HGNC:11064

379. Y+LAT2 Utilized transport
   L-argininium(1+) [cytoplasm] + sodium(1+) [extracellular space] + L-serine [extracellular space] → L-argininium(1+) [extracellular space] + sodium(1+) [cytoplasm] + L-serine [cytoplasm]
   Genes: HGNC:11064

380. Y+LAT2 Utilized transport
   sodium(1+) [extracellular space] + ornithine [cytoplasm] + L-serine [extracellular space] → sodium(1+) [cytoplasm] + ornithine [extracellular space] + L-serine [cytoplasm]
   Genes: HGNC:11064

381. Y+LAT2 Utilized transport
   L-histidine [cytoplasm] + sodium(1+) [extracellular space] + L-serine [extracellular space] → L-histidine [extracellular space] + sodium(1+) [cytoplasm] + L-serine [cytoplasm]
   Genes: HGNC:11064

382. Y+LAT2 Utilized transport
   L-citrulline [cytoplasm] + sodium(1+) [extracellular space] + L-serine [extracellular space] → L-citrulline [extracellular space] + sodium(1+) [cytoplasm] + L-serine [cytoplasm]
   Genes: HGNC:11064

383. Y+LAT2 Utilized transport
   L-lysinium(1+) [cytoplasm] + sodium(1+) [extracellular space] + L-threonine [extracellular space] → L-lysinium(1+) [extracellular space] + sodium(1+) [cytoplasm] + L-threonine [cytoplasm]
   Genes: HGNC:11064

384. Y+LAT2 Utilized transport
   L-argininium(1+) [cytoplasm] + sodium(1+) [extracellular space] + L-threonine [extracellular space] → L-argininium(1+) [extracellular space] + sodium(1+) [cytoplasm] + L-threonine [cytoplasm]
   Genes: HGNC:11064

385. Y+LAT2 Utilized transport
   sodium(1+) [extracellular space] + ornithine [cytoplasm] + L-threonine [extracellular space] → sodium(1+) [cytoplasm] + ornithine [extracellular space] + L-threonine [cytoplasm]
   Genes: HGNC:11064

386. Y+LAT2 Utilized transport
   L-histidine [cytoplasm] + sodium(1+) [extracellular space] + L-threonine [extracellular space] → L-histidine [extracellular space] + sodium(1+) [cytoplasm] + L-threonine [cytoplasm]
   Genes: HGNC:11064

387. Y+LAT2 Utilized transport
   L-citrulline [cytoplasm] + sodium(1+) [extracellular space] + L-threonine [extracellular space] → L-citrulline [extracellular space] + sodium(1+) [cytoplasm] + L-threonine [cytoplasm]
   Genes: HGNC:11064

388. Y+LAT2 Utilized transport
   L-lysinium(1+) [cytoplasm] + L-methionine [extracellular space] + sodium(1+) [extracellular space] → L-lysinium(1+) [extracellular space] + L-methionine [cytoplasm] + sodium(1+) [cytoplasm]
   Genes: HGNC:11064

389. Y+LAT2 Utilized transport
   L-argininium(1+) [cytoplasm] + L-methionine [extracellular space] + sodium(1+) [extracellular space] → L-argininium(1+) [extracellular space] + L-methionine [cytoplasm] + sodium(1+) [cytoplasm]
   Genes: HGNC:11064

390. Y+LAT2 Utilized transport
   L-methionine [extracellular space] + sodium(1+) [extracellular space] + ornithine [cytoplasm] → L-methionine [cytoplasm] + sodium(1+) [cytoplasm] + ornithine [extracellular space]
   Genes: HGNC:11064

391. Y+LAT2 Utilized transport
   L-histidine [cytoplasm] + L-methionine [extracellular space] + sodium(1+) [extracellular space] → L-histidine [extracellular space] + L-methionine [cytoplasm] + sodium(1+) [cytoplasm]
   Genes: HGNC:11064

392. Y+LAT2 Utilized transport
   L-citrulline [cytoplasm] + L-methionine [extracellular space] + sodium(1+) [extracellular space] → L-citrulline [extracellular space] + L-methionine [cytoplasm] + sodium(1+) [cytoplasm]
   Genes: HGNC:11064

393. Y+LAT2 Utilized transport
   L-homoserine [extracellular space] + L-lysinium(1+) [cytoplasm] + sodium(1+) [extracellular space] → L-homoserine [cytoplasm] + L-lysinium(1+) [extracellular space] + sodium(1+) [cytoplasm]
   Genes: HGNC:11064

394. Y+LAT2 Utilized transport
   L-argininium(1+) [cytoplasm] + L-homoserine [extracellular space] + sodium(1+) [extracellular space] → L-argininium(1+) [extracellular space] + L-homoserine [cytoplasm] + sodium(1+) [cytoplasm]
   Genes: HGNC:11064

395. Y+LAT2 Utilized transport
   L-homoserine [extracellular space] + sodium(1+) [extracellular space] + ornithine [cytoplasm] → L-homoserine [cytoplasm] + sodium(1+) [cytoplasm] + ornithine [extracellular space]
   Genes: HGNC:11064

396. Y+LAT2 Utilized transport
   L-histidine [cytoplasm] + L-homoserine [extracellular space] + sodium(1+) [extracellular space] → L-histidine [extracellular space] + L-homoserine [cytoplasm] + sodium(1+) [cytoplasm]
   Genes: HGNC:11064

397. Y+LAT2 Utilized transport
   L-citrulline [cytoplasm] + L-homoserine [extracellular space] + sodium(1+) [extracellular space] → L-citrulline [extracellular space] + L-homoserine [cytoplasm] + sodium(1+) [cytoplasm]
   Genes: HGNC:11064

398. Y+LAT2 Utilized transport
   L-leucine [extracellular space] + L-lysinium(1+) [cytoplasm] + sodium(1+) [extracellular space] → L-leucine [cytoplasm] + L-lysinium(1+) [extracellular space] + sodium(1+) [cytoplasm]
   Genes: HGNC:11064

399. Y+LAT2 Utilized transport
   L-argininium(1+) [cytoplasm] + L-leucine [extracellular space] + sodium(1+) [extracellular space] → L-argininium(1+) [extracellular space] + L-leucine [cytoplasm] + sodium(1+) [cytoplasm]
   Genes: HGNC:11064

400. Y+LAT2 Utilized transport
   L-leucine [extracellular space] + sodium(1+) [extracellular space] + ornithine [cytoplasm] → L-leucine [cytoplasm] + sodium(1+) [cytoplasm] + ornithine [extracellular space]
   Genes: HGNC:11064

401. Y+LAT2 Utilized transport
   L-histidine [cytoplasm] + L-leucine [extracellular space] + sodium(1+) [extracellular space] → L-histidine [extracellular space] + L-leucine [cytoplasm] + sodium(1+) [cytoplasm]
   Genes: HGNC:11064

402. Y+LAT2 Utilized transport
   L-citrulline [cytoplasm] + L-leucine [extracellular space] + sodium(1+) [extracellular space] → L-citrulline [extracellular space] + L-leucine [cytoplasm] + sodium(1+) [cytoplasm]
   Genes: HGNC:11064

403. Y+LAT2 Utilized transport
   L-alanine [extracellular space] + L-histidine [cytoplasm] + sodium(1+) [extracellular space] → L-alanine [cytoplasm] + L-histidine [extracellular space] + sodium(1+) [cytoplasm]
   Genes: HGNC:11064

404. Y+LAT2 Utilized transport
   L-glutamine [extracellular space] + L-histidine [cytoplasm] + sodium(1+) [extracellular space] → L-glutamine [cytoplasm] + L-histidine [extracellular space] + sodium(1+) [cytoplasm]
   Genes: HGNC:11064

405. Y+LAT2 Utilized transport
   L-cysteine [extracellular space] + L-histidine [cytoplasm] + sodium(1+) [extracellular space] → L-cysteine [cytoplasm] + L-histidine [extracellular space] + sodium(1+) [cytoplasm]
   Genes: HGNC:11064

406. Y+LAT2 Utilized transport
   L-asparagine [extracellular space] + L-histidine [cytoplasm] + sodium(1+) [extracellular space] → L-asparagine [cytoplasm] + L-histidine [extracellular space] + sodium(1+) [cytoplasm]
   Genes: HGNC:11064

407. Y+LAT2 Utilized transport
   glycine [extracellular space] + sodium(1+) [extracellular space] + ornithine [cytoplasm] → glycine [cytoplasm] + sodium(1+) [cytoplasm] + ornithine [extracellular space]
   Genes: HGNC:11064

408. Y+LAT2 Utilized transport
   L-alanine [extracellular space] + sodium(1+) [extracellular space] + ornithine [cytoplasm] → L-alanine [cytoplasm] + sodium(1+) [cytoplasm] + ornithine [extracellular space]
   Genes: HGNC:11064

409. Y+LAT2 Utilized transport
   L-glutamine [extracellular space] + sodium(1+) [extracellular space] + ornithine [cytoplasm] → L-glutamine [cytoplasm] + sodium(1+) [cytoplasm] + ornithine [extracellular space]
   Genes: HGNC:11064

410. Y+LAT2 Utilized transport
   L-cysteine [extracellular space] + sodium(1+) [extracellular space] + ornithine [cytoplasm] → L-cysteine [cytoplasm] + sodium(1+) [cytoplasm] + ornithine [extracellular space]
   Genes: HGNC:11064

411. Y+LAT2 Utilized transport
   L-asparagine [extracellular space] + sodium(1+) [extracellular space] + ornithine [cytoplasm] → L-asparagine [cytoplasm] + sodium(1+) [cytoplasm] + ornithine [extracellular space]
   Genes: HGNC:11064

412. Y+LAT2 Utilized transport
   L-alanine [extracellular space] + L-lysinium(1+) [cytoplasm] + sodium(1+) [extracellular space] → L-alanine [cytoplasm] + L-lysinium(1+) [extracellular space] + sodium(1+) [cytoplasm]
   Genes: HGNC:11064

413. Y+LAT2 Utilized transport
   L-glutamine [extracellular space] + L-lysinium(1+) [cytoplasm] + sodium(1+) [extracellular space] → L-glutamine [cytoplasm] + L-lysinium(1+) [extracellular space] + sodium(1+) [cytoplasm]
   Genes: HGNC:11064

414. Y+LAT2 Utilized transport
   L-asparagine [extracellular space] + L-lysinium(1+) [cytoplasm] + sodium(1+) [extracellular space] → L-asparagine [cytoplasm] + L-lysinium(1+) [extracellular space] + sodium(1+) [cytoplasm]
   Genes: HGNC:11064

415. Y+LAT2 Utilized transport
   L-citrulline [cytoplasm] + glycine [extracellular space] + sodium(1+) [extracellular space] → L-citrulline [extracellular space] + glycine [cytoplasm] + sodium(1+) [cytoplasm]
   Genes: HGNC:11064

416. Y+LAT2 Utilized transport
   L-argininium(1+) [cytoplasm] + L-asparagine [extracellular space] + sodium(1+) [extracellular space] → L-argininium(1+) [extracellular space] + L-asparagine [cytoplasm] + sodium(1+) [cytoplasm]
   Genes: HGNC:11064

417. Y+LAT2 Utilized transport
   L-asparagine [extracellular space] + L-citrulline [cytoplasm] + sodium(1+) [extracellular space] → L-asparagine [cytoplasm] + L-citrulline [extracellular space] + sodium(1+) [cytoplasm]
   Genes: HGNC:11064

418. Y+LAT2 Utilized transport
   L-alanine [extracellular space] + L-argininium(1+) [cytoplasm] + sodium(1+) [extracellular space] → L-alanine [cytoplasm] + L-argininium(1+) [extracellular space] + sodium(1+) [cytoplasm]
   Genes: HGNC:11064

419. Y+LAT2 Utilized transport
   L-argininium(1+) [cytoplasm] + L-glutamine [extracellular space] + sodium(1+) [extracellular space] → L-argininium(1+) [extracellular space] + L-glutamine [cytoplasm] + sodium(1+) [cytoplasm]
   Genes: HGNC:11064

420. Y+LAT2 Utilized transport
   L-argininium(1+) [cytoplasm] + L-cysteine [extracellular space] + sodium(1+) [extracellular space] → L-argininium(1+) [extracellular space] + L-cysteine [cytoplasm] + sodium(1+) [cytoplasm]
   Genes: HGNC:11064

421. Y+LAT2 Utilized transport
   L-citrulline [cytoplasm] + L-cysteine [extracellular space] + sodium(1+) [extracellular space] → L-citrulline [extracellular space] + L-cysteine [cytoplasm] + sodium(1+) [cytoplasm]
   Genes: HGNC:11064

422. Y+LAT2 Utilized transport
   L-citrulline [cytoplasm] + L-glutamine [extracellular space] + sodium(1+) [extracellular space] → L-citrulline [extracellular space] + L-glutamine [cytoplasm] + sodium(1+) [cytoplasm]
   Genes: HGNC:11064

423. Y+LAT2 Utilized transport
   L-alanine [extracellular space] + L-citrulline [cytoplasm] + sodium(1+) [extracellular space] → L-alanine [cytoplasm] + L-citrulline [extracellular space] + sodium(1+) [cytoplasm]
   Genes: HGNC:11064

424. exit of hydroxy-prloine across the basolateral surface of enterocytes
   trans-4-hydroxy-L-proline [cytoplasm] + L-alanine [extracellular space] + sodium(1+) [extracellular space] → trans-4-hydroxy-L-proline [extracellular space] + L-alanine [cytoplasm] + sodium(1+) [cytoplasm]
   Genes: HGNC:10942

Subsystem: Transport, extracellular